# Microbial metabolism in diverse environments - Amycolatopsis orientalis (part 3 of 3)
KEGG pathway aori01120
Organism: Amycolatopsis orientalis (Prokaryotes > Bacteria > Actinomycetota > Amycolatopsis)
Derived from the reference map by orthology, which does not show that the pathway is active here.

## Further reactions
- (25S)-3-Oxocholest-4-en-26-oyl-CoA <=> 3-Oxocholest-4,24-dien-26-oyl-CoA. (25S)-3-Oxocholest-4-en-26-oyl-CoA + Acceptor <=> 3-Oxocholest-4,24-dien-26-oyl-CoA + Reduced acceptor (R13463, EC 1.3.99.-). Catalysed by 3-oxocholest-4-en-26-oyl-CoA dehydrogenase alpha subunit: SD37_13010; 3-oxocholest-4-en-26-oyl-CoA dehydrogenase beta subunit: SD37_13005.
- (25R)-3-Oxocholest-4-en-26-oate <=> (25R)-3-Oxocholest-4-en-26-oyl-CoA. (25R)-3-Oxocholest-4-en-26-oate + ATP + CoA <=> (25R)-3-Oxocholest-4-en-26-oyl-CoA + AMP + Diphosphate (R13461, EC 6.2.1.42). Catalysed by 3-oxocholest-4-en-26-oate---CoA ligase: SD37_13735.
- Pyridoxine <=> Pyridoxal. Pyridoxine + NADP+ <=> Pyridoxal + NADPH + H+ (R01708, EC 1.1.1.65). Catalysed by pyridoxine 4-dehydrogenase: SD37_17210, SD37_27220, SD37_33585, SD37_34705, SD37_41550.
- Pyridoxamine <=> Pyridoxal. Pyridoxamine + H2O + Oxygen <=> Pyridoxal + Ammonia + Hydrogen peroxide (R01710, EC 1.4.3.5). Catalysed by pyridoxamine 5'-phosphate oxidase: SD37_04380, SD37_41700.
- Pyridoxine <=> Pyridoxal. Pyridoxine + Oxygen <=> Pyridoxal + Hydrogen peroxide (R01711, EC 1.4.3.5). Catalysed by pyridoxamine 5'-phosphate oxidase: SD37_04380, SD37_41700.
- L-Homoserine <=> O-Phospho-L-homoserine. ATP + L-Homoserine <=> ADP + O-Phospho-L-homoserine (R01771, EC 2.7.1.39). Catalysed by homoserine kinase: SD37_07510.
- O-Phospho-L-homoserine <=> L-Threonine. O-Phospho-L-homoserine + H2O <=> L-Threonine + Orthophosphate (R01466, EC 4.2.3.1). Catalysed by threonine synthase: SD37_07505, SD37_31075.
- L-Threonine <=> Glycine. L-Threonine <=> Glycine + Acetaldehyde (R00751, EC 4.1.2.48). Catalysed by threonine aldolase: SD37_01560, SD37_09300.
- L-Homoserine <=> L-Aspartate 4-semialdehyde. L-Homoserine + NAD+ <=> L-Aspartate 4-semialdehyde + NADH + H+ (R01773, EC 1.1.1.3). Catalysed by homoserine dehydrogenase: SD37_07500.
- L-Homoserine <=> L-Aspartate 4-semialdehyde. L-Homoserine + NADP+ <=> L-Aspartate 4-semialdehyde + NADPH + H+ (R01775, EC 1.1.1.3). Catalysed by homoserine dehydrogenase: SD37_07500.
- L-Homoserine <=> O-Succinyl-L-homoserine. Succinyl-CoA + L-Homoserine <=> CoA + O-Succinyl-L-homoserine (R01777, EC 2.3.1.46). Catalysed by homoserine O-acetyltransferase/O-succinyltransferase: SD37_06915.
- Androstenedione <=> Androsta-1,4-diene-3,17-dione. Androstenedione + Acceptor <=> Androsta-1,4-diene-3,17-dione + Reduced acceptor (R09884, EC 1.3.99.4). Catalysed by 3-oxosteroid 1-dehydrogenase: SD37_13475, SD37_15895.
- Androsta-1,4-diene-3,17-dione <=> 9alpha-Hydroxyandrosta-1,4-diene-3,17-dione. Androsta-1,4-diene-3,17-dione + 2 Reduced ferredoxin + 2 H+ + Oxygen <=> 9alpha-Hydroxyandrosta-1,4-diene-3,17-dione + 2 Oxidized ferredoxin + H2O (R09860, EC 1.14.15.30). Catalysed by 3-ketosteroid 9alpha-monooxygenase subunit A: SD37_13470; 3-ketosteroid 9alpha-monooxygenase subunit B: SD37_13460.
- 3-Hydroxy-9,10-secoandrosta-1,3,5(10)-triene-9,17-dione <=> 3,4-Dihydroxy-9,10-secoandrosta-1,3,5(10)-triene-9,17-dione. 3-Hydroxy-9,10-secoandrosta-1,3,5(10)-triene-9,17-dione + Reduced FMN + Oxygen <=> 3,4-Dihydroxy-9,10-secoandrosta-1,3,5(10)-triene-9,17-dione + FMN + H2O (R09819, EC 1.14.14.12). Catalysed by 3-hydroxy-9,10-secoandrosta-1,3,5(10)-triene-9,17-dione monooxygenase: SD37_13485.
- 3,4-Dihydroxy-9,10-secoandrosta-1,3,5(10)-triene-9,17-dione <=> 3-Hydroxy-5,9,17-trioxo-4,5:9,10-disecoandrosta-1(10),2-dien-4-oate. 3,4-Dihydroxy-9,10-secoandrosta-1,3,5(10)-triene-9,17-dione + Oxygen <=> 3-Hydroxy-5,9,17-trioxo-4,5:9,10-disecoandrosta-1(10),2-dien-4-oate (R04597, EC 1.13.11.25). Catalysed by 3,4-dihydroxy-9,10-secoandrosta-1,3,5(10)-triene-9,17-dione 4,5-dioxygenase: SD37_13495.
- Links 3-Hydroxy-5,9,17-trioxo-4,5:9,10-disecoandrosta-1(10),2-dien-4-oate and 3-[(3aS,4S,7aS)-7a-Methyl-1,5-dioxo-octahydro-1H-inden-4-yl]propanoate. 3-Hydroxy-5,9,17-trioxo-4,5:9,10-disecoandrosta-1(10),2-dien-4-oate + H2O <=> 3-[(3aS,4S,7aS)-7a-Methyl-1,5-dioxo-octahydro-1H-inden-4-yl]propanoate + (2Z,4Z)-2-Hydroxyhexa-2,4-dienoate (R09883, EC 3.7.1.17). Catalysed by 4,5:9,10-diseco-3-hydroxy-5,9,17-trioxoandrosta-1(10),2-diene-4-oate hydrolase: SD37_13490.
- 3-[(3aS,4S,7aS)-7a-Methyl-1,5-dioxo-octahydro-1H-inden-4-yl]propanoate <=> 3-[(3aS,4S,7aS)-7a-Methyl-1,5-dioxo-octahydro-1H-inden-4-yl]propanoyl-CoA. ATP + 3-[(3aS,4S,7aS)-7a-Methyl-1,5-dioxo-octahydro-1H-inden-4-yl]propanoate + CoA <=> AMP + Diphosphate + 3-[(3aS,4S,7aS)-7a-Methyl-1,5-dioxo-octahydro-1H-inden-4-yl]propanoyl-CoA (R10769, EC 6.2.1.41). Catalysed by HIP---CoA ligase: SD37_13550.
- 3-[(3aS,4S,7aS)-7a-Methyl-1,5-dioxo-octahydro-1H-inden-4-yl]propanoyl-CoA <=> 3-[(3aS,4S,5R,7aS)-5-Hydroxy-7a-methyl-1-oxooctahydro-1H-inden-4-yl]propanoyl-CoA (R13475, EC 1.1.-.-). Catalysed by hydroxylacyl dehydrogenase: SD37_13560.
- Pectate <=> 4-(4-Deoxy-alpha-D-gluc-4-enuronosyl)-D-galacturonate. Pectate <=> 4-(4-Deoxy-alpha-D-gluc-4-enuronosyl)-D-galacturonate + Pectate (R02361, EC 4.2.2.2). Catalysed by pectate lyase: SD37_23555, SD37_23560; pectate lyase: SD37_23620.
- L-Rhamnose <=> L-Rhamnulose (R02437, EC 5.3.1.14). Catalysed by L-rhamnose isomerase / sugar isomerase: SD37_16560.
- L-Rhamnulose <=> L-Rhamnulose 1-phosphate. ATP + L-Rhamnulose <=> ADP + L-Rhamnulose 1-phosphate (R03014, EC 2.7.1.5). Catalysed by rhamnulokinase: SD37_16570.
- (4R,7R)-4-Isopropenyl-7-methyl-2-oxo-oxepanone <=> (3R)-6-Hydroxy-3-isopropenyl-heptanoate. (4R,7R)-4-Isopropenyl-7-methyl-2-oxo-oxepanone + H2O <=> (3R)-6-Hydroxy-3-isopropenyl-heptanoate (R06390, EC 3.1.1.83). Catalysed by epsilon-lactone hydrolase: SD37_02805, SD37_16330.
- epsilon-Caprolactone <=> 6-Hydroxyhexanoic acid. epsilon-Caprolactone + H2O <=> 6-Hydroxyhexanoic acid (R03751, EC 3.1.1.17, 3.1.1.83). Catalysed by gluconolactonase: SD37_27720; epsilon-lactone hydrolase: SD37_02805, SD37_16330.
- 4-Hydroxyphenylacetate <=> 3,4-Dihydroxyphenylacetate. 4-Hydroxyphenylacetate + Oxygen + NADH + H+ <=> 3,4-Dihydroxyphenylacetate + NAD+ + H2O (R02698, EC 1.14.14.9). Catalysed by 4-hydroxyphenylacetate 3-monooxygenase: SD37_21915.
- N-Succinyl-LL-2,6-diaminoheptanedioate <=> LL-2,6-Diaminoheptanedioate. N-Succinyl-LL-2,6-diaminoheptanedioate + H2O <=> Succinate + LL-2,6-Diaminoheptanedioate (R02734, EC 3.5.1.18). Catalysed by succinyl-diaminopimelate desuccinylase: SD37_36090.
- LL-2,6-Diaminoheptanedioate <=> meso-2,6-Diaminoheptanedioate (R02735, EC 5.1.1.7). Catalysed by diaminopimelate epimerase: SD37_12800.
- meso-2,6-Diaminoheptanedioate <=> L-Lysine. meso-2,6-Diaminoheptanedioate <=> L-Lysine + CO2 (R00451, EC 4.1.1.20). Catalysed by diaminopimelate decarboxylase: SD37_01970, SD37_07495.
- L-Fuculose 1-phosphate <=> (S)-Lactaldehyde + Glycerone phosphate. L-Fuculose 1-phosphate <=> Glycerone phosphate + (S)-Lactaldehyde (R02262, EC 4.1.2.17). Catalysed by L-fuculose-phosphate aldolase: SD37_03170.
- 2-Carboxy-2,5-dihydro-5-oxofuran-2-acetate <=> 3-Carboxy-cis,cis-muconate (R03307, EC 5.5.1.2). Catalysed by 3-carboxy-cis,cis-muconate cycloisomerase: SD37_40070.
- 2-Carboxy-2,5-dihydro-5-oxofuran-2-acetate <=> 2-Oxo-2,3-dihydrofuran-5-acetate. 2-Carboxy-2,5-dihydro-5-oxofuran-2-acetate <=> 2-Oxo-2,3-dihydrofuran-5-acetate + CO2 (R03470, EC 4.1.1.44). Catalysed by 4-carboxymuconolactone decarboxylase: SD37_04930, SD37_29500.
- D-Allose 6-phosphate <=> D-Allulose 6-phosphate (R09030, EC 5.3.1.6). Catalysed by ribose 5-phosphate isomerase B: SD37_08315, SD37_31525.
- 3-Hydroxy-3-(4-methylpent-3-en-1-yl)glutaryl-CoA <=> 7-Methyl-3-oxo-6-octenoyl-CoA. 3-Hydroxy-3-(4-methylpent-3-en-1-yl)glutaryl-CoA <=> 7-Methyl-3-oxo-6-octenoyl-CoA + Acetate (R08090, EC 4.1.3.4). Catalysed by hydroxymethylglutaryl-CoA lyase: SD37_36435.
- 7-Methyl-3-oxo-6-octenoyl-CoA <=> 5-Methylhex-4-enoyl-CoA + Acetyl-CoA. 7-Methyl-3-oxo-6-octenoyl-CoA + CoA <=> 5-Methylhex-4-enoyl-CoA + Acetyl-CoA (R08091, EC 2.3.1.16). Catalysed by acetyl-CoA acyltransferase: SD37_14170, SD37_19885, SD37_34780.
- (2E)-5-Methylhexa-2,4-dienoyl-CoA <=> 3-Hydroxy-5-methylhex-4-enoyl-CoA. (2E)-5-Methylhexa-2,4-dienoyl-CoA + H2O <=> 3-Hydroxy-5-methylhex-4-enoyl-CoA (R08093, EC 4.2.1.17). Catalysed by enoyl-CoA hydratase: SD37_08755, SD37_38475; 3-hydroxyacyl-CoA dehydrogenase / enoyl-CoA hydratase / 3-hydroxybutyryl-CoA epimerase: SD37_07000, SD37_09440.
- 3-Hydroxy-5-methylhex-4-enoyl-CoA <=> 5-Methyl-3-oxo-4-hexenoyl-CoA. 3-Hydroxy-5-methylhex-4-enoyl-CoA + NAD+ <=> 5-Methyl-3-oxo-4-hexenoyl-CoA + NADH + H+ (R08094, EC 1.1.1.35). Catalysed by 3-hydroxyacyl-CoA dehydrogenase / enoyl-CoA hydratase / 3-hydroxybutyryl-CoA epimerase: SD37_07000, SD37_09440.
- 5-Methyl-3-oxo-4-hexenoyl-CoA <=> 3-Methylcrotonyl-CoA. 5-Methyl-3-oxo-4-hexenoyl-CoA + CoA <=> 3-Methylcrotonyl-CoA + Acetyl-CoA (R08095, EC 2.3.1.16). Catalysed by acetyl-CoA acyltransferase: SD37_14170, SD37_19885, SD37_34780.
- 4-Hydroxyphenylglyoxylate <=> 4-Hydroxybenzaldehyde. 4-Hydroxyphenylglyoxylate <=> 4-Hydroxybenzaldehyde + CO2 (R02672, EC 4.1.1.7). Catalysed by benzoylformate decarboxylase: SD37_03840.
- O-Phospho-L-serine <=> 3-Phosphonooxypyruvate. O-Phospho-L-serine + 2-Oxoglutarate <=> 3-Phosphonooxypyruvate + L-Glutamate (R04173, EC 2.6.1.52). Catalysed by phosphoserine aminotransferase: SD37_04220.
- 2,3,4,5-Tetrahydrodipicolinate <=> (2S,4S)-4-Hydroxy-2,3,4,5-tetrahydrodipicolinate. 2,3,4,5-Tetrahydrodipicolinate + NAD+ + H2O <=> (2S,4S)-4-Hydroxy-2,3,4,5-tetrahydrodipicolinate + NADH + H+ (R04198, EC 1.17.1.8). Catalysed by 4-hydroxy-tetrahydrodipicolinate reductase: SD37_12180.
- 2,3,4,5-Tetrahydrodipicolinate <=> (2S,4S)-4-Hydroxy-2,3,4,5-tetrahydrodipicolinate. 2,3,4,5-Tetrahydrodipicolinate + NADP+ + H2O <=> (2S,4S)-4-Hydroxy-2,3,4,5-tetrahydrodipicolinate + NADPH + H+ (R04199, EC 1.17.1.8). Catalysed by 4-hydroxy-tetrahydrodipicolinate reductase: SD37_12180.
- Protoanemonin <=> cis-Acetylacrylate. Protoanemonin + H2O <=> cis-Acetylacrylate (R05510, EC 3.1.1.45). Catalysed by carboxymethylenebutenolidase: SD37_32550, SD37_40350.
- 2,3,4,5-Tetrahydrodipicolinate <=> N-Succinyl-2-L-amino-6-oxoheptanedioate. Succinyl-CoA + 2,3,4,5-Tetrahydrodipicolinate + H2O <=> CoA + N-Succinyl-2-L-amino-6-oxoheptanedioate (R04365, EC 2.3.1.117). Catalysed by 2,3,4,5-tetrahydropyridine-2,6-dicarboxylate N-succinyltransferase: SD37_36100.
- N-Succinyl-LL-2,6-diaminoheptanedioate <=> N-Succinyl-2-L-amino-6-oxoheptanedioate. N-Succinyl-LL-2,6-diaminoheptanedioate + 2-Oxoglutarate <=> N-Succinyl-2-L-amino-6-oxoheptanedioate + L-Glutamate (R04475, EC 2.6.1.17). Catalysed by acetylornithine/N-succinyldiaminopimelate aminotransferase: SD37_24900; N-succinyldiaminopimelate aminotransferase: SD37_39065.
- cis-4-Carboxymethylenebut-2-en-4-olide <=> 2-Maleylacetate. cis-4-Carboxymethylenebut-2-en-4-olide + H2O <=> 2-Maleylacetate (R03893, EC 3.1.1.45). Catalysed by carboxymethylenebutenolidase: SD37_32550, SD37_40350.
- 1,2-Dichloroethane <=> 2-Chloroethanol. 1,2-Dichloroethane + H2O <=> 2-Chloroethanol + Hydrochloric acid (R05284, EC 3.8.1.5). Catalysed by haloalkane dehalogenase: SD37_30335, SD37_40865.
- Chloroacetaldehyde <=> Chloroacetic acid. Chloroacetaldehyde + NAD+ + H2O <=> Chloroacetic acid + NADH + H+ (R05286, EC 1.2.1.3). Catalysed by aldehyde dehydrogenase (NAD+): SD37_09460, SD37_20705, SD37_36820.
- Chloroacetic acid <=> Glycolate. Chloroacetic acid + H2O <=> Glycolate + Hydrochloric acid (R05287, EC 3.8.1.2, 3.8.1.3). Catalysed by 2-haloacid dehalogenase: SD37_17865; haloacetate dehalogenase: SD37_00825, SD37_24470.
- trans-1,3-Dichloropropene <=> trans-3-Chloro-2-propene-1-ol. trans-1,3-Dichloropropene + H2O <=> trans-3-Chloro-2-propene-1-ol + Hydrochloric acid (R05367, EC 3.8.1.5). Catalysed by haloalkane dehalogenase: SD37_30335, SD37_40865.
- trans-3-Chloroallyl aldehyde <=> trans-3-Chloroacrylic acid. trans-3-Chloroallyl aldehyde + H2O <=> trans-3-Chloroacrylic acid + 2 H+ (R05237, EC 1.2.1.3). Catalysed by aldehyde dehydrogenase (NAD+): SD37_09460, SD37_20705, SD37_36820.
- cis-1,3-Dichloropropene <=> cis-3-Chloro-2-propene-1-ol. cis-1,3-Dichloropropene + H2O <=> cis-3-Chloro-2-propene-1-ol + Hydrochloric acid (R05368, EC 3.8.1.5). Catalysed by haloalkane dehalogenase: SD37_30335, SD37_40865.
- cis-3-Chloroallyl aldehyde <=> cis-3-Chloroacrylic acid. cis-3-Chloroallyl aldehyde + H2O <=> cis-3-Chloroacrylic acid + 2 H+ (R05238, EC 1.2.1.3). Catalysed by aldehyde dehydrogenase (NAD+): SD37_09460, SD37_20705, SD37_36820.
- 1,3,4,6-Tetrachloro-1,4-cyclohexadiene <=> 2,4,5-Trichloro-2,5-cyclohexadiene-1-ol. 1,3,4,6-Tetrachloro-1,4-cyclohexadiene + H2O <=> 2,4,5-Trichloro-2,5-cyclohexadiene-1-ol + Hydrochloric acid (R05369, EC 3.8.1.5). Catalysed by haloalkane dehalogenase: SD37_30335, SD37_40865.
- 2,4,5-Trichloro-2,5-cyclohexadiene-1-ol <=> 2,5-Dichloro-2,5-cyclohexadiene-1,4-diol. 2,4,5-Trichloro-2,5-cyclohexadiene-1-ol + H2O <=> 2,5-Dichloro-2,5-cyclohexadiene-1,4-diol + Hydrochloric acid (R05370, EC 3.8.1.5). Catalysed by haloalkane dehalogenase: SD37_30335, SD37_40865.
- Benzoylacetyl-CoA <=> Benzoyl-CoA. Benzoylacetyl-CoA + CoA <=> Benzoyl-CoA + Acetyl-CoA (R05506, EC 2.3.1.16). Catalysed by acetyl-CoA acyltransferase: SD37_14170, SD37_19885, SD37_34780.
- Phenylpropanoate <=> cis-3-(Carboxy-ethyl)-3,5-cyclo-hexadiene-1,2-diol. Phenylpropanoate + Oxygen + NADH + H+ <=> cis-3-(Carboxy-ethyl)-3,5-cyclo-hexadiene-1,2-diol + NAD+ (R06782, EC 1.14.12.19). Catalysed by 3-phenylpropionate/trans-cinnamate dioxygenase ferredoxin reductase component: SD37_29635, SD37_39200; 3-phenylpropionate/trans-cinnamate dioxygenase ferredoxin component: SD37_06620.
- cis-2-Chloro-4-carboxymethylenebut-2-en-1,4-olide <=> 2-Chloromaleylacetate. cis-2-Chloro-4-carboxymethylenebut-2-en-1,4-olide + H2O <=> 2-Chloromaleylacetate (R05511, EC 3.1.1.45). Catalysed by carboxymethylenebutenolidase: SD37_32550, SD37_40350.
- trans-4-Carboxymethylenebut-2-en-4-olide <=> 2-Maleylacetate. trans-4-Carboxymethylenebut-2-en-4-olide + H2O <=> 2-Maleylacetate (R06838, EC 3.1.1.45). Catalysed by carboxymethylenebutenolidase: SD37_32550, SD37_40350.
- Urea-1-carboxylate <=> CO2. Urea-1-carboxylate + H2O <=> 2 CO2 + 2 Ammonia (R00005, EC 3.5.1.54). Catalysed by allophanate hydrolase: SD37_12365, SD37_14200.
- Ferulate <=> Feruloyl-CoA. Ferulate + CoA + ATP <=> Feruloyl-CoA + Products of ATP breakdown (R05744, EC 6.2.1.34). Catalysed by trans-feruloyl-CoA synthase: SD37_26730.
- (4S,7R)-4-Isopropenyl-7-methyl-2-oxo-oxepanone <=> (3S)-6-Hydroxy-3-isopropenyl-heptanoate. (4S,7R)-4-Isopropenyl-7-methyl-2-oxo-oxepanone + H2O <=> (3S)-6-Hydroxy-3-isopropenyl-heptanoate (R06392, EC 3.1.1.83). Catalysed by epsilon-lactone hydrolase: SD37_02805, SD37_16330.
- Limonene-1,2-epoxide <=> Limonene-1,2-diol. Limonene-1,2-epoxide + H2O <=> Limonene-1,2-diol (R05784, EC 3.3.2.8). Catalysed by limonene-1,2-epoxide hydrolase: SD37_02020.
- 2,5-Dichloro-carboxymethylenebut-2-en-4-olide <=> 2,5-Dichloro-4-oxohex-2-enedioate. 2,5-Dichloro-carboxymethylenebut-2-en-4-olide + H2O <=> 2,5-Dichloro-4-oxohex-2-enedioate (R06835, EC 3.1.1.45). Catalysed by carboxymethylenebutenolidase: SD37_32550, SD37_40350.
- 2-Phenylacetamide <=> Phenylacetic acid. 2-Phenylacetamide + H2O <=> Phenylacetic acid + Ammonia (R02540, EC 3.5.1.4). Catalysed by amidase: SD37_05970, SD37_15905, SD37_18670, amiE, SD37_35130, SD37_39115.
- Phenylacetonitrile <=> Phenylacetic acid. Phenylacetonitrile + 2 H2O <=> Phenylacetic acid + Ammonia (R07855, EC 3.5.5.1). Catalysed by nitrilase: SD37_26430.
- alpha-Oxo-benzeneacetic acid <=> Benzaldehyde. alpha-Oxo-benzeneacetic acid <=> Benzaldehyde + CO2 (R01764, EC 4.1.1.7). Catalysed by benzoylformate decarboxylase: SD37_03840.
- beta-1,2,3,4,5,6-Hexachlorocyclohexane <=> beta-2,3,4,5,6-Pentachlorocyclohexanol. beta-1,2,3,4,5,6-Hexachlorocyclohexane + H2O <=> beta-2,3,4,5,6-Pentachlorocyclohexanol + Hydrochloric acid (R07669, EC 3.8.1.5). Catalysed by haloalkane dehalogenase: SD37_30335, SD37_40865.
- beta-2,3,4,5,6-Pentachlorocyclohexanol <=> beta-2,3,5,6-Tetrachloro-1,4-cyclohexanediol. beta-2,3,4,5,6-Pentachlorocyclohexanol + H2O <=> beta-2,3,5,6-Tetrachloro-1,4-cyclohexanediol + Hydrochloric acid (R07670, EC 3.8.1.5). Catalysed by haloalkane dehalogenase: SD37_30335, SD37_40865.
- Thiobenzamide <=> Thiobenzamide S-oxide. Thiobenzamide + Oxygen + NADPH + H+ <=> Thiobenzamide S-oxide + NADP+ + H2O (R07836, EC 1.14.13.-). Catalysed by monooxygenase: SD37_11285.
- Thiobenzamide S-oxide <=> Thiobenzamide S,S-dioxide. Thiobenzamide S-oxide + NADPH + H+ + Oxygen <=> Thiobenzamide S,S-dioxide + NADP+ + H2O (R07837, EC 1.14.13.-). Catalysed by monooxygenase: SD37_11285.
- Benzonitrile <=> Benzoate. Benzonitrile + 2 H2O <=> Benzoate + Ammonia (R05591, EC 3.5.5.1). Catalysed by nitrilase: SD37_26430.
- Benzamide <=> Benzoate. Benzamide + H2O <=> Benzoate + Ammonia (R05590, EC 3.5.1.4). Catalysed by amidase: SD37_05970, SD37_15905, SD37_18670, amiE, SD37_35130, SD37_39115.
- Trinitrotoluene <=> 4-Hydroxylamino-2,6-dinitrotoluene. Trinitrotoluene + 2 NADPH + 2 H+ <=> 4-Hydroxylamino-2,6-dinitrotoluene + 2 NADP+ + H2O (R08014, EC 1.-.-.-). Catalysed by N-ethylmaleimide reductase: SD37_05965.
- Trinitrotoluene <=> 4-Hydroxylamino-2,6-dinitrotoluene. Trinitrotoluene + 2 NADH + 2 H+ <=> 4-Hydroxylamino-2,6-dinitrotoluene + 2 NAD+ + H2O (R08017, EC 1.-.-.-). Catalysed by N-ethylmaleimide reductase: SD37_05965.
- Trinitrotoluene <=> 2-Hydroxylamino-4,6-dinitrotoluene. Trinitrotoluene + 2 NADH + 2 H+ <=> 2-Hydroxylamino-4,6-dinitrotoluene + 2 NAD+ + H2O (R08042, EC 1.-.-.-). Catalysed by N-ethylmaleimide reductase: SD37_05965.
- Links (R)-(+)-Citronellal and Citronellate. (R)-(+)-Citronellal + NAD+ + H2O <=> Citronellate + NADH + H+ (R08087, EC 1.2.1.-). Catalysed by citronellol/citronellal dehydrogenase: SD37_15355.
- Links (S)-(-)-Citronellal and Citronellate. (S)-(-)-Citronellal + NAD+ + H2O <=> Citronellate + NADH + H+ (R08096, EC 1.2.1.-). Catalysed by citronellol/citronellal dehydrogenase: SD37_15355.
- 5-Fluoromuconolactone <=> 2-Maleylacetate. 5-Fluoromuconolactone + H2O <=> 2-Maleylacetate + Hydrofluoric acid (R08120, EC 3.1.1.45). Catalysed by carboxymethylenebutenolidase: SD37_32550, SD37_40350.
- 4-Fluoromuconolactone <=> 2-Maleylacetate. 4-Fluoromuconolactone + H2O <=> 2-Maleylacetate + Hydrofluoric acid (R08121, EC 3.1.1.45). Catalysed by carboxymethylenebutenolidase: SD37_32550, SD37_40350.
- L-Fucose <=> L-Fucono-1,5-lactone. L-Fucose + NAD+ <=> L-Fucono-1,5-lactone + NADH + H+ (R08926, EC 1.1.1.122). Catalysed by D-threo-aldose 1-dehydrogenase: SD37_29585.
- L-Fucono-1,5-lactone <=> L-Fuconate. L-Fucono-1,5-lactone + H2O <=> L-Fuconate (R10689, EC 3.1.1.120). Catalysed by L-fucono-1,5-lactonase: SD37_29580.
- L-Fuconate <=> 2-Dehydro-3-deoxy-L-fuconate. L-Fuconate <=> 2-Dehydro-3-deoxy-L-fuconate + H2O (R03688, EC 4.2.1.68). Catalysed by L-fuconate dehydratase: SD37_29620.
- 2,3,5-Trichlorodienelactone <=> 2,3,5-Trichloromaleylacetate. 2,3,5-Trichlorodienelactone + H2O <=> 2,3,5-Trichloromaleylacetate (R09136, EC 3.1.1.45). Catalysed by carboxymethylenebutenolidase: SD37_32550, SD37_40350.
- 3-Chloro-2-methyldienelactone <=> 3-Chloro-2-methylmaleylacetate. 3-Chloro-2-methyldienelactone + H2O <=> 3-Chloro-2-methylmaleylacetate (R09220, EC 3.1.1.45). Catalysed by carboxymethylenebutenolidase: SD37_32550, SD37_40350.
- 2-Chloro-5-methyl-cis-dienelactone <=> 2-Chloro-5-methylmaleylacetate. 2-Chloro-5-methyl-cis-dienelactone + H2O <=> 2-Chloro-5-methylmaleylacetate (R09222, EC 3.1.1.45). Catalysed by carboxymethylenebutenolidase: SD37_32550, SD37_40350.
- (4S)-Limonene-1,2-epoxide <=> (1R,2R,4S)-Limonene-1,2-diol. (4S)-Limonene-1,2-epoxide + H2O <=> (1R,2R,4S)-Limonene-1,2-diol (R09387, EC 3.3.2.8). Catalysed by limonene-1,2-epoxide hydrolase: SD37_02020.
- 1D-chiro-Inositol <=> 1-Keto-D-chiro-inositol. 1D-chiro-Inositol + NAD+ <=> 1-Keto-D-chiro-inositol + NADH + H+ (R09951, EC 1.1.1.369). Catalysed by myo-inositol 2-dehydrogenase / D-chiro-inositol 1-dehydrogenase: SD37_29355.
- 5alpha-Androstane-3,17-dione <=> Androstenedione. 5alpha-Androstane-3,17-dione + Acceptor <=> Androstenedione + Reduced acceptor (R01834, EC 1.3.99.5). Catalysed by 3-oxo-5alpha-steroid 4-dehydrogenase: SD37_13480.
- 5-Androstene-3,17-dione <=> Androstenedione (R09955, EC 5.3.3.1). Catalysed by steroid Delta-isomerase: SD37_31505.
- Links beta-Citronellol and (R)-(+)-Citronellal. beta-Citronellol + NAD+ <=> (R)-(+)-Citronellal + NADH + H+ (R10125, EC 1.1.1.-). Catalysed by citronellol/citronellal dehydrogenase: SD37_15355.
- Links (-)-Citronellol and (S)-(-)-Citronellal. (-)-Citronellol + NAD+ <=> (S)-(-)-Citronellal + NADH + H+ (R10126, EC 1.1.1.-). Catalysed by citronellol/citronellal dehydrogenase: SD37_15355.
- Methanesulfonic acid <=> Sulfite. Methanesulfonic acid + Reduced FMN + Oxygen <=> FMN + Sulfite + H2O + Formaldehyde (R10206, EC 1.14.14.34, 1.14.14.5). Catalysed by FMN reductase: SD37_02375, SD37_34730; alkanesulfonate monooxygenase: SD37_01405, SD37_18925.
- 2-Aminoethylphosphonate <=> Phosphonoacetaldehyde. 2-Aminoethylphosphonate + Oxygen + H2O <=> Phosphonoacetaldehyde + Ammonia + Hydrogen peroxide (R13389, EC 1.5.3.27). Catalysed by 2-(methylaminoethyl)phosphonate oxidase: SD37_13760.
- 3,24-Dioxocholest-4-en-26-oyl-CoA <=> 3-Oxochol-4-en-24-oyl-CoA. 3,24-Dioxocholest-4-en-26-oyl-CoA + CoA <=> 3-Oxochol-4-en-24-oyl-CoA + Propanoyl-CoA (R13467, EC 2.3.1.16). Catalysed by acetyl-CoA acyltransferase: SD37_14170, SD37_19885, SD37_34780.
- 3-Oxochol-4-en-24-oyl-CoA <=> 3-Oxochol-4,22-dien-24-oyl-CoA. 3-Oxochol-4-en-24-oyl-CoA + Acceptor <=> 3-Oxochol-4,22-dien-24-oyl-CoA + Reduced acceptor (R13468, EC 1.3.99.-). Catalysed by 3-oxochol-4-en-24-oyl-CoA dehydrogenase: SD37_13380.
- 3,22-Dioxochol-4-en-24-oyl-CoA <=> 3-Oxopregnene-20-carboxyl-CoA. 3,22-Dioxochol-4-en-24-oyl-CoA + CoA <=> 3-Oxopregnene-20-carboxyl-CoA + Acetyl-CoA (R13471, EC 2.3.1.16). Catalysed by acetyl-CoA acyltransferase: SD37_14170, SD37_19885, SD37_34780.
- 3-Oxo-4,17-pregnadiene-20-carboxyl-CoA <=> 17-Hydroxy-3-oxo-4-pregnene-20-carboxyl-CoA. 3-Oxo-4,17-pregnadiene-20-carboxyl-CoA + H2O <=> 17-Hydroxy-3-oxo-4-pregnene-20-carboxyl-CoA (R13473, EC 4.2.1.-). Catalysed by 3-oxo-4,17-pregnadiene-20-carboxyl-CoA hydratase alpha subunit: SD37_13425; 3-oxo-4,17-pregnadiene-20-carboxyl-CoA hydratase beta subunit: SD37_13430.
- 17-Hydroxy-3-oxo-4-pregnene-20-carboxyl-CoA <=> Androstenedione. 17-Hydroxy-3-oxo-4-pregnene-20-carboxyl-CoA <=> Androstenedione + Propanoyl-CoA (R13474, EC 4.1.3.-). Catalysed by 17-hydroxy-3-oxo-4-pregnene-20-carboxyl-CoA lyase: SD37_13435.
- 3-[(3aS,4S,5R,7aS)-5-Hydroxy-7a-methyl-1-oxooctahydro-1H-inden-4-yl]-3-oxopropanoyl-CoA <=> (3aS,4S,5R,7aS)-5-Hydroxy-7a-methyl-1-oxooctahydro-1H-indene-4-carboxyl-CoA + Acetyl-CoA. 3-[(3aS,4S,5R,7aS)-5-Hydroxy-7a-methyl-1-oxooctahydro-1H-inden-4-yl]-3-oxopropanoyl-CoA + CoA <=> (3aS,4S,5R,7aS)-5-Hydroxy-7a-methyl-1-oxooctahydro-1H-indene-4-carboxyl-CoA + Acetyl-CoA (R13479, EC 2.3.1.16). Catalysed by acetyl-CoA acyltransferase: SD37_14170, SD37_19885, SD37_34780.
- (3aS,4S,5R,7aS)-5-Hydroxy-7a-methyl-1-oxooctahydro-1H-indene-4-carboxyl-CoA <=> (7aS)-7a-Methyl-1,5-dioxo-2,3,5,6,7,7a-hexahydro-1H-indene-4-carboxyl-CoA (R13480). Catalysed by hydroxylacyl dehydrogenase: SD37_13560; acyl-CoA dehydrogenase: SD37_13645.
- (3R)-2-(2-carboxyethyl)-3-methyl-6-oxocyclohex-1-ene-1-carboxyl-CoA <=> 9-Carboxy-6-methyl-3,7-dioxononanoyl-CoA. (3R)-2-(2-carboxyethyl)-3-methyl-6-oxocyclohex-1-ene-1-carboxyl-CoA + H2O <=> 9-Carboxy-6-methyl-3,7-dioxononanoyl-CoA (R13482, EC 4.1.-.-). Catalysed by COCHEA-CoA hydrolase alpha subunit: SD37_13655; COCHEA-CoA hydrolase beta subunit: SD37_13650.
- 9-Carboxy-6-methyl-3,7-dioxononanoyl-CoA <=> 7-Carboxy-4-methyl-5-oxoheptanoyl-CoA. 9-Carboxy-6-methyl-3,7-dioxononanoyl-CoA + CoA <=> 7-Carboxy-4-methyl-5-oxoheptanoyl-CoA + Acetyl-CoA (R13483, EC 2.3.1.16). Catalysed by acetyl-CoA acyltransferase: SD37_14170, SD37_19885, SD37_34780.
- Guanidine <=> Carboxyguanidine. ATP + Guanidine + HCO3- <=> ADP + Orthophosphate + Carboxyguanidine (R13626, EC 6.3.4.26). Catalysed by urea/guanidine carboxylase: SD37_14205.
- Carboxyguanidine <=> Urea-1-carboxylate. Carboxyguanidine + H2O <=> Urea-1-carboxylate + Ammonia (R13628, EC 3.5.1.140). Catalysed by carboxyguanidine deiminase: SD37_14215; carboxyguanidine deiminase: SD37_14210.

## Other genes on the map
- SD37_13270: alpha-methylacyl-CoA racemase [K01796; EC 5.1.99.4]
- SD37_13420: acyl-CoA dehydrogenase [K22822; EC 1.3.99.-]
- SD37_13530: 5OH-HIP-CoA dehydrogenase [K28221; EC 1.3.99.-]
- SD37_13670: 3-hydroxyl acyl-CoA dehydrogenase [K28225; EC 1.1.-.-]
- SD37_13660: HIEC-CoA hydrolase [K28227; EC 4.1.-.-]
- SD37_13540: acyl-CoA dehydrogenase [K28230; EC 1.3.99.-]
- SD37_13545: enoyl-CoA hydratase [K28232; EC 4.2.1.-]

## Modules complete in this genome
- Ectoine biosynthesis, aspartate => ectoine (M00033)
- Pentose phosphate pathway (Pentose phosphate cycle) (M00004)
- Pentose phosphate pathway, oxidative phase, glucose-6P => ribulose-5P (M00006)
- Pentose phosphate pathway, non-oxidative phase, fructose-6P => ribose-5P (M00007)
- Entner-Doudoroff pathway, glucose-6P => glyceraldehyde-3P + pyruvate (M00008)
- Assimilatory sulfate reduction, sulfate => H2S (M00176)
